Path2Models BMID000000140435: Ethylbenzene degradation
Organism: Pseudomonas putida (strain F1 / ATCC 700007)
3 reactions and 7 genes.
The model assigns no subsystems; reactions are grouped by the KEGG pathway of their KEGG reaction, so a group may be only a fragment of its pathway. Arrows are two-way because the pipeline did not curate directions.

- CoA + 3-oxo-3-phenylpropionyl-CoA ⇌ acetyl-CoA(4-) + benzoyl-CoA in the intracellular. R05506 (EC 2.3.1.-, 2.3.1.16), encoded by Pput_2479 or Pput_3605.
- H(+) + NADH(2-) + ethylbenzene + dioxygen ⇌ cis-1,2-dihydro-3-ethylcatechol + NAD(+) in the intracellular. R05440 (EC 1.14.12.-), encoded by Pput_2878 or Pput_2879 or Pput_2894 or Pput_2899.
- H2O + 2-Hydroxy-6-oxo-octa-2,4-dienoate ⇌ H(+) + propionate + 2-Hydroxy-2,4-pentadienoate in the intracellular. 2-Hydroxy-6-oxo-octa-2,4-dienoate acylhydrolase (EC 3.7.1.-), encoded by Pput_2882.